Sterol Biosynthesis in Methanothrix soehngenii
Subsystem of Methanosaeta_concilii_constrained_20141020.1_ADP_reaction_Biomass_ATP - Copy (SystemsBioinformatics/pub-data), a genome-scale metabolic model of Methanothrix soehngenii. It holds 3 reactions and 1 gene.
The model file names no subsystems; reactions are grouped by the subsystem or pathway that their identifiers have in BiGG, VMH, KEGG or MetaCyc, so a group may be only a fragment of its pathway.

1. mevalonate kinase (atp), EC 2.7.1.36
   (R)-Mevalonate + ATP => H+ + ADP + (R)-5-Phosphomevalonate  (cytosol)
   Genes: SA0547

2. phosphomevalonate kinase, EC 2.7.4.2
   (R)-5-Phosphomevalonate + ATP => ADP + (R)-5-Diphosphomevalonate  (cytosol)

3. diphosphomevalonate decarboxylase, EC 4.1.1.33
   (R)-5-Diphosphomevalonate + ATP => ADP + CO2 + Phosphate + Isopentenyl diphosphate  (cytosol)